One subsystem of Lactobacillus iners SPIN 2503V10-D (Tjmoutinho/Lactobacillus), a genome-scale metabolic model of Lactobacillus iners: 7 reactions and 6 genes.
The model file names no subsystems; reactions are grouped by the subsystem or pathway that their identifiers have in BiGG, VMH, KEGG or MetaCyc, so a group may be only a fragment of its pathway.

- ATP + L-Lysine + UDP-N-acetylmuramoyl-L-alanyl-D-glutamate <=> ADP + Phosphate + H+ + UDP-N-acetylmuramoyl-L-alanyl-D-glutamyl-L-lysine in the cytosol. UDP-N-acetylmuramoyl-L-alanyl-D-glutamate:L-lysine gamma-ligase (ADP-forming) (EC 6.3.2.7), encoded by 879296_._3_._peg_._1217.
- H2O + Bactoprenyl diphosphate => Phosphate + 2 H+ + Undecaprenylphosphate in the cytosol. Undecaprenyl-diphosphate phosphohydrolase (EC 3.6.1.27), encoded by 879296_._3_._peg_._1042.
- Undecaprenylphosphate + UDPMurAc(oyl-L-Ala-D-gamma-Glu-L-Lys-D-Ala-D-Ala) <=> UMP + MurAc(oyl-L-Ala-D-gamma-Glu-L-Lys-D-Ala-D-Ala)-diphospho- undecaprenol in the cytosol. UDPMurAc(oyl-L-Ala-D-gamma-Glu-L-Lys-D-Ala-D-Ala):undecaprenyl-phosphate phospho-N-acetylmuramoyl-pentapeptide-transferase (EC 2.7.8.13), encoded by 879296_._3_._peg_._953 or 879296_._3_._peg_._954.
- Undecaprenylphosphate + UDP-N-acetylmuramoyl-L-alanyl-D-glutamyl-6-carboxy-L-lysyl-D-alanyl- D-alanine <=> UMP + Undecaprenyl-diphospho-N-acetylmuramoyl-L-alanyl-D-glutamyl-meso-2-6-diaminopimeloyl-D-alanyl-D-alanine in the cytosol. UDP-N-acetylmuramoyl-L-alanyl-gamma-D-glutamyl-meso-2,6-diaminopimeloyl-D-alanyl-D-alanine:undecaprenyl-phosphate phospho-N-acetylmuramoyl-pentapeptide-transferase (EC 2.7.8.13), encoded by 879296_._3_._peg_._953 or 879296_._3_._peg_._954.
- UDP-N-acetylglucosamine + Undecaprenyl-diphospho-N-acetylmuramoyl-L-alanyl-D-glutamyl-meso-2-6-diaminopimeloyl-D-alanyl-D-alanine <=> UDP + Undecaprenyl-diphospho-N-acetylmuramoyl--N-acetylglucosamine-L-ala-D-glu-meso-2-6-diaminopimeloyl-D-ala-D-ala in the cytosol. UDP-N-acetyl-D-glucosamine:undecaprenyl-diphospho-N-acetylmuramoyl-L-alanyl-gamma-D-glutamyl-meso-2,6-diaminopimeloyl-D-alanyl-D-alanine 4-beta-N-acetylglucosaminlytransferase (EC 2.4.1.227), encoded by 879296_._3_._peg_._951.
- UDP-N-acetylglucosamine + MurAc(oyl-L-Ala-D-gamma-Glu-L-Lys-D-Ala-D-Ala)-diphospho- undecaprenol <=> UDP + Undecaprenyl-diphospho-N-acetylmuramoyl-(N-acetylglucosamine)-L-alanyl-gamma-D-glutamyl-L-lysyl-D-alanyl-D-alanine in the cytosol. UDP-N-acetyl-D-glucosamine:N-acetyl-alpha-D-muramyl(oyl-L-Ala-gamma-D-Glu-L-Lys-D-Ala-D-Ala)-diphosphoundecaprenol 4-beta-N-acetylglucosaminlytransferase (EC 2.4.1.227), encoded by 879296_._3_._peg_._951.
- ATP + NH3 + Undecaprenyl-diphospho-N-acetylmuramoyl-(N-acetylglucosamine)-L-alanyl-gamma-D-glutamyl-L-lysyl-D-alanyl-D-alanine => ADP + Phosphate + H+ + Undecaprenyl-diphospho-N-acetylmuramoyl-(N-acetylglucosamine)-L-alanyl-D-isoglutaminyl-L-lysyl-D-alanyl-D-alanine in the cytosol. Undecaprenyl-diphospho-N-acetylmuramoyl-(N-acetylglucosamine)-L-alanyl-gamma-D-glutamyl-L-lysyl-D-alanyl-D-alanine:ammonia ligase (ADP-forming) (EC 6.3.5.-), encoded by 879296_._3_._peg_._1211.

Subsystem: Peptidoglycan biosynthesis